Vibrio parahaemolyticus RIMD 2210633 (ModelSEED/ProjectNotebooks): Exchange and demand reactions
Organism: Vibrio parahaemolyticus RIMD 2210633
111 reactions.

Boundary reactions, extracellular space, both ways: N-Acetyl-D-glucosamine; Ala-Gln; NH3; Amylotriose; Glycerol; Phenylpropanoate; L-methionine R-oxide; Maltohexaose; Sulfate; L-alanylglycine; CO2; Spermidine; Gly-Phe; Maltose; Molybdate; Deoxyguanosine; Ala-Leu; Ferrichrome; BET; L-Arabinose; Nicotinamide ribonucleotide; Cadaverine; Thyminose; gly-asn-L; gly-glu-L; Hg2+; L-Lactate; L-Lysine; Inosine; Uracil; L-Isoleucine; D-mannose-6-phosphate; Citrate; Deoxyuridine; K+; D-Mannitol; L-Leucine; L-Arginine; Deoxycytidine; Vitamin B12r; met-L-ala-L; Phosphate; L-Fucose 1-phosphate; Thymidine; Uridine; D-Ribose; O2; L-Methionine S-oxide; L-Methionine; Adenosine; Urea; L-Proline; L-Cysteine; Putrescine; Gly-Leu; Deoxyadenosine; D-glucose-6-phosphate; Thiamin; Cl-; Ornithine; fe3; Cys-Gly; Cytosine; Succinate; (CH3)3NO; Formate; H2O; gly-pro-L; CELB; Deoxyinosine; Gly-Tyr; Zn2+; ala-L-glu-L; Cu2+; L-Valine; L-Tyrosine; L-Glutamate; Mg; Co2+; Cytidine; Cd2+; Ala-His; Fe(III)dicitrate; TRHL; Palmitate; (CH3)3N; D-Fructose; Myristic acid; ala-L-Thr-L; ala-L-asp-L; D-Glucose; Pb; Glycerol-3-phosphate; Gly-Gln; ocdca; Na+; Choline; Gly-Met; Ca2+; HYXN; Fumarate; Fe2+; Cbl; Gly-Cys; H+; gly-asp-L; Mn2+; D-Methionine; L-Serine; Vitamin B12.
Boundary reactions, cytosol, both ways: Biomass.